One subsystem of model_Formicicum_BIT2 (pg42876/Formicicum_project), a genome-scale metabolic model of an organism or community that the file does not name: 23 reactions and 12 genes.
The model file names no subsystems; reactions are grouped by the subsystem or pathway that their identifiers have in BiGG, VMH, KEGG or MetaCyc, so a group may be only a fragment of its pathway.

1. h_c + nadh_c + 25dhpp_c → nad_c + 25dthpp_c
   H+ + NADH + 2 5 Diamino 6 hydroxy 4 5 phosphoribosylamino pyrimidine => 2 5 diamino 6 ribitylamino 4 3H pyrimidinone 5 phosphate + NAD+  (cytosol)
   Genes: EKF85416 and EKF85677

2. gtp_c + h_c + 2plac__L_c → ppi_c + lppg_c, EC 2.7.7.68
   H+ + 2-phospho-L-lactate + GTP => Diphosphate + Lactyl-(2)-diphospho-(5')-guanosine  (cytosol)
   Genes: EKF85379

3. ddhrb_c + lppg_c → gmp_c + h_c + f420_0_c, EC 2.7.8.28
   Lactyl-(2)-diphospho-(5')-guanosine + 7,8-didemethyl-8-hydroxy-5-deazariboflavin => H+ + GMP + Coenzyme ferredoxin 420-0  (cytosol)
   Genes: EKF86124

4. glu__L_c + gtp_c + f420_0_c → gdp_c + h_c + pi_c + f420_1_c, EC 6.3.2.31
   L-Glutamate + Coenzyme ferredoxin 420-0 + GTP => GDP + H+ + Phosphate + Coenzyme ferredoxin 420-1  (cytosol)
   Genes: EKF86126

5. glu__L_c + gtp_c + f420_1_c → gdp_c + h_c + pi_c + f420_2_c, EC 6.3.2.34
   L-Glutamate + GTP + Coenzyme ferredoxin 420-1 => GDP + H+ + Phosphate + Coenzyme ferredoxin 420-2 (oxidized)  (cytosol)
   Genes: EKF86126

6. h_c + ipdp_c + nadh_c + f420_2_c → dmpp_c + nad_c + f420_2h2_c
   H+ + NADH + Isopentenyl diphosphate + Coenzyme ferredoxin 420-2 (oxidized) => NAD+ + Coenzyme ferredoxin 420-2 (reduced) + Dimethylallyl diphosphate  (cytosol)
   Genes: EKF85909

7. h_c + ipdp_c + nadph_c + f420_2_c → dmpp_c + nadp_c + f420_2h2_c
   H+ + NADPH + Isopentenyl diphosphate + Coenzyme ferredoxin 420-2 (oxidized) => NADP+ + Coenzyme ferredoxin 420-2 (reduced) + Dimethylallyl diphosphate  (cytosol)
   Genes: EKF85909

8. glu__L_c + gtp_c + f420_2_c → gdp_c + h_c + pi_c + f420_3_c
   L-Glutamate + GTP + Coenzyme ferredoxin 420-2 (oxidized) => GDP + H+ + Phosphate + Coenzyme ferredoxin 420-3  (cytosol)
   Genes: EKF86126

9. glu__L_c + gtp_c + f420_3_c → gdp_c + h_c + pi_c + f420_4_c
   L-Glutamate + GTP + Coenzyme ferredoxin 420-3 => GDP + H+ + Phosphate + Coenzyme ferredoxin 420-4  (cytosol)
   Genes: EKF86126

10. glu__L_c + gtp_c + f420_4_c → gdp_c + h_c + pi_c + f420_5_c
   L-Glutamate + GTP + Coenzyme ferredoxin 420-4 => Coenzyme ferredoxin 420-5 + GDP + H+ + Phosphate  (cytosol)
   Genes: EKF86126

11. glu__L_c + gtp_c + f420_5_c → gdp_c + h_c + pi_c + f420_6_c
   Coenzyme ferredoxin 420-5 + L-Glutamate + GTP => GDP + H+ + Coenzyme ferredoxin 420-6 + Phosphate  (cytosol)
   Genes: EKF86126

12. glu__L_c + gtp_c + f420_6_c → gdp_c + h_c + pi_c + f420_7_c
   Coenzyme ferredoxin 420-6 + L-Glutamate + GTP => Coenzyme ferredoxin 420-7 + GDP + H+ + Phosphate  (cytosol)
   Genes: EKF86126

13. gtp_c + f420_2_c → ppi_c + f390g_c, EC 2.7.7.
   GTP + Coenzyme ferredoxin 420-2 (oxidized) => Diphosphate + Coenzyme F390 (guanosine)  (cytosol)
   Genes: EKF86456 or EKF84695

14. atp_c + f420_2_c → ppi_c + f390a_c, EC 2.7.7.
   ATP + Coenzyme ferredoxin 420-2 (oxidized) => Diphosphate + Coenzyme F390 (adenosine)  (cytosol)
   Genes: EKF86456 or EKF84695

15. 34hpp_c + 4r5au_c + h2o_c + 2.0 nadp_c → 2.0 h_c + 2.0 nadph_c + nh4_c + oxa_c + ddhrb_c
   2 NADP+ + 3-(4-Hydroxyphenyl)pyruvate + 4-(1-D-Ribitylamino)-5-aminouracil + H2O => 2 H+ + 2 NADPH + Ammonium + Oxalate + 7,8-didemethyl-8-hydroxy-5-deazariboflavin  (cytosol)

16. nicrnt_c + 5hbzid_c → h_c + nac_c + 5pr5hbz_c
   Nicotinate D-ribonucleotide + 5-hydroxybenzimidazole => H+ + Nicotinate + N1-(5-Phospho-alpha-D-ribosyl)-5-hydroxybenzimidazole  (cytosol)
   Genes: EKF86943

17. h2o_c + 5pr5hbz_c → pi_c + r5hbzi_c
   H2O + N1-(5-Phospho-alpha-D-ribosyl)-5-hydroxybenzimidazole => N1-(alpha-D-ribosyl)-5-hydroxybenzimidazole + Phosphate  (cytosol)
   Genes: EKF85698

18. agdpcbi_c + r5hbzi_c → gmp_c + h_c + adocblhbi_c
   N1-(alpha-D-ribosyl)-5-hydroxybenzimidazole + Adenosine-GDP-cobinamide => H+ + Adenosylcobalamin-HBI + GMP  (cytosol)
   Genes: EKF85697

19. appl_c + atp_c → adp_c + h_c + applp_c
   ATP + 1-Aminopropan-2-ol => H+ + D-1-Aminopropan-2-ol O-phosphate + ADP  (cytosol)
   Genes: EKF85698

20. h_c + nadh_c + 3spyr_c → nad_c + sl__L_c, EC 1.1.1.310
   H+ + NADH + 3-Sulfopyruvate => Sl L c + NAD+  (cytosol)
   Genes: EKF85456

21. nadp_c + sl__L_c ⇌ h_c + nadph_c + 3spyr_c, EC 1.1.1.272
   NADP+ + Sl L c <=> H+ + NADPH + 3-Sulfopyruvate  (cytosol)
   Genes: EKF85456

22. mal__L_c + nadp_c ⇌ h_c + nadph_c + oaa_c, EC 1.1.1.299, 1.1.1.82
   NADP+ + L-Malate <=> H+ + Oxaloacetate + NADPH  (cytosol)
   Genes: EKF85456

23. h_c + nadh_c + oaa_c → mal__L_c + nad_c, EC 1.1.1.299, 1.1.1.37
   H+ + Oxaloacetate + NADH => L-Malate + NAD+  (cytosol)
   Genes: EKF85456

Genes: EKF85909, EKF85416, EKF85677, EKF85456, EKF85379, EKF86126, EKF86124, EKF86456, EKF84695, EKF85698, EKF86943, EKF85697

Subsystem: Vitamins & Cofactor Biosynthesis